# Ascorbate and aldarate metabolism - Leisingera sp. NJS201
KEGG pathway lev00053
Organism: Leisingera sp. NJS201 (Prokaryotes > Bacteria > Alphaproteobacteria > Leisingera)
The steps and any description are KEGG's general ones. This genome's genes are matched to them by orthology.
Class: Metabolism > Carbohydrate metabolism

[UDP-GlcA/GalA biosynthesis, UDP-Glc => UDP-GlcA => UDP-GalA (module M00999, complete in this genome)]
1) UDP-glucose => UDP-glucuronate. UDP-glucose + H2O + 2 NAD+ <=> UDP-glucuronate + 2 NADH + 2 H+ (R00286, EC 1.1.1.22). Catalysed by UDPglucose 6-dehydrogenase: ETW23_21730.
2) UDP-glucuronate <=> UDP-D-galacturonate (R01385, EC 5.1.3.6). Catalysed by UDP-glucuronate 4-epimerase: ETW23_21735.

[Further reactions]
* D-Glucuronolactone <=> D-Glucarate. D-Glucuronolactone + NAD+ + 2 H2O <=> D-Glucarate + NADH + H+ (R02957, EC 1.2.1.3). Catalysed by aldehyde dehydrogenase (NAD+): ETW23_19150, ETW23_19200, ETW23_21270, ETW23_22675, ETW23_15515, ETW23_22590.
* 2,5-Dioxopentanoate <=> 2-Oxoglutarate. 2,5-Dioxopentanoate + NADP+ + H2O <=> 2-Oxoglutarate + NADPH + H+ (R00264, EC 1.2.1.3). Catalysed by aldehyde dehydrogenase (NAD+): ETW23_19150, ETW23_19200, ETW23_21270, ETW23_22675, ETW23_15515, ETW23_22590.

[Modules complete in this genome]
* UDP-GlcA/GalA biosynthesis, UDP-Glc => UDP-GlcA => UDP-GalA (M00999)
